Exchange and demand reactions in Rhodopseudomonas palustris HaA2
Subsystem of KBase model GCF_000013365.1, a genome-scale metabolic model of Rhodopseudomonas palustris HaA2. It holds 77 reactions.

Boundary reactions, extracellular space, leaves the system: CO2; Gly-Gln; Succinate; Vitamin B12r; Fumarate; Gly-Tyr; Gly-Phe; Amylotriose; Menaquinone 8; Glycerol-3-phosphate; ala-L-asp-L; Gly-Cys; BET; ala-L-glu-L; Gly-Leu; Nitrate; Phenylpropanoate; L-Isoleucine; Hg2+; gly-glu-L; met-L-ala-L; L-Lactate; Maltose; Malonate; Ubiquinone-8; 2-Demethylmenaquinol 8; Ala-His; Gly-Met; Taurine; L-Leucine; Cys-Gly; Spermidine; H2S2O3; Ubiquinol-8; ala-L-Thr-L; Maltohexaose; Menaquinol 8; L-Malate; Fe(III)dicitrate; Ala-Gln; Cd2+; L-Valine; Cbl; L-alanylglycine; Ala-Leu; gly-pro-L; BIOT; gly-asn-L; gly-asp-L; PPi; Putrescine; Pb; Citrate; Vitamin B12; L-Proline; 2-Demethylmenaquinone 8.
Boundary reactions, extracellular space, both ways: Fe2+; Co2+; Zn2+; Mg; Cl-; Mn2+; fe3; D-Glucose; NH3; Na+; Phosphate; Ca2+; K+; O2; H+; H2O; Cu2+; Sulfate.
Boundary reactions, cytosol, leaves the system: glycogen(n-1); S-Adenosyl-4-methylthio-2-oxobutanoate; Biomass.